allComparisonData (diCenzo-GC/Tn-Core): Purine metabolism
Organism: an organism or community that the file does not name
25 reactions and 23 genes.
The model file names no subsystems; reactions are grouped by the subsystem or pathway that their identifiers have in BiGG, VMH, KEGG or MetaCyc, so a group may be only a fragment of its pathway.

- H+ + ATP + Sulfate <=> PPi + APS in the cytosol. ATP:sulfate adenylyltransferase (EC 2.7.7.4), encoded by (smc00091) or (smc00090). PROTEIN_ASSOCIATION:((cysD or nodP1 or nodP2) or (nodQ2 or cysN or nodQ1));KEGG_RID:R00529;PROTEIN_CLASS:2.7.7.4
- H2O + IMP <=> FAICAR in the cytosol. IMP 1,2-hydrolase (decyclizing) (EC 2.1.2.3, 3.5.4.10), encoded by smc04088 and smc04088. PROTEIN_ASSOCIATION:(purH and purH);KEGG_RID:R01127;PROTEIN_CLASS:3.5.4.10
- 10-Formyltetrahydrofolate + AICAR <=> Tetrahydrofolate + FAICAR in the cytosol. 10-Formyltetrahydrofolate:5'-phosphoribosyl-5-amino-4- (EC 2.1.2.3), encoded by smc04088 and smc04088. PROTEIN_ASSOCIATION:(purH and purH);KEGG_RID:R04560;PROTEIN_CLASS:2.1.2.3
- 10-Formyltetrahydrofolate + GAR <=> H+ + Tetrahydrofolate + N-Formyl-GAR in the cytosol. 10-Formyltetrahydrofolate:5'-phosphoribosylglycinamide (EC 2.1.2.2), encoded by smc00614. PROTEIN_ASSOCIATION:purN;KEGG_RID:R04325;PROTEIN_CLASS:2.1.2.2
- ATP + H2O + L-Glutamine + N-Formyl-GAR => H+ + ADP + Phosphate + L-Glutamate + 5'-Phosphoribosylformylglycinamidine in the cytosol. 5'-Phosphoribosylformylglycinamide:L-glutamine amido-ligase (EC 6.3.5.3), encoded by smc00494 and smc00488 and smc00493. PROTEIN_ASSOCIATION:(smc00494 and purL and purQ);KEGG_RID:R04463;PROTEIN_CLASS:6.3.5.3
- ATP + 5'-Phosphoribosylformylglycinamidine <=> H+ + ADP + Phosphate + AIR in the cytosol. 2-(Formamido)-N1-(5-phosphoribosyl)acetamidine cyclo-ligase (EC 6.3.3.1), encoded by smc00615. PROTEIN_ASSOCIATION:purM;KEGG_RID:R04208;PROTEIN_CLASS:6.3.3.1
- ATP + 5'-Phosphoribosyl-4-carboxy-5-aminoimidazole + L-Aspartate => 2 H+ + ADP + Phosphate + SAICAR in the cytosol. 1-(5-Phosphoribosyl)-5-amino-4-carboxyimidazole:L-aspartate ligase (EC 6.3.2.6), encoded by smc00495. PROTEIN_ASSOCIATION:purC;KEGG_RID:R04591;PROTEIN_CLASS:6.3.2.6
- SAICAR <=> Fumarate + AICAR in the cytosol. 1-(5'-Phosphoribosyl)-5-amino-4-(N-succinocarboxamide)-imidazole (EC 4.3.2.2), encoded by smc00508. PROTEIN_ASSOCIATION:purB;KEGG_RID:R04559;PROTEIN_CLASS:4.3.2.2
- Adenylosuccinate <=> Fumarate + AMP in the cytosol. N6-(1,2-Dicarboxyethyl)AMP AMP-lyase (EC 4.3.2.2), encoded by smc00508. PROTEIN_ASSOCIATION:purB;KEGG_RID:R01083;PROTEIN_CLASS:4.3.2.2
- H2O + Adenosine <=> Adenine + D-Ribose in the cytosol. Adenosine ribohydrolase (EC 3.2.2.1, 3.2.2.7, 3.2.2.8), encoded by smb21277. PROTEIN_ASSOCIATION:(smc03175 or smc01105 or smb21277);KEGG_RID:R01245;PROTEIN_CLASS:3.2.2.8
- H2O + AMP <=> Adenine + ribose-5-phosphate in the cytosol. AMP phosphoribohydrolase (EC 3.2.2.4), encoded by smc02386. PROTEIN_ASSOCIATION:amn;KEGG_RID:R00182;PROTEIN_CLASS:3.2.2.4
- H2O + L-Glutamine + PRPP => PPi + L-Glutamate + 5-Phosphoribosylamine in the cytosol. 5-Phosphoribosylamine:pyrophosphate phosphoribosyltransferase (EC 2.4.2.14), encoded by smc00554. PROTEIN_ASSOCIATION:purF;KEGG_RID:R01072;PROTEIN_CLASS:2.4.2.14
- Glycine + ATP + 5-Phosphoribosylamine => H+ + ADP + Phosphate + GAR in the cytosol. 5-Phospho-D-ribosylamine:glycine ligase (ADP-forming) (EC 6.3.4.13), encoded by smc00993. PROTEIN_ASSOCIATION:purD;KEGG_RID:R04144;PROTEIN_CLASS:6.3.4.13
- H2O + NAD + IMP <=> H+ + NADH + XMP in the cytosol. IMP:NAD+ oxidoreductase (EC 1.1.1.205), encoded by smc00815. PROTEIN_ASSOCIATION:guaB;KEGG_RID:R01130;PROTEIN_CLASS:1.1.1.205
- ATP + H2O + L-Glutamine + XMP => H+ + PPi + L-Glutamate + AMP + GMP in the cytosol. Xanthosine-5'-phosphate:L-glutamine amido-ligase (AMP-forming) (EC 6.3.5.2), encoded by smc00394. PROTEIN_ASSOCIATION:guaA;KEGG_RID:R01231;PROTEIN_CLASS:6.3.5.2
- ATP + GMP <=> ADP + GDP in the cytosol. ATP:(d)GMP phosphotransferase (EC 2.7.4.8), encoded by smc00577. PROTEIN_ASSOCIATION:(gmk or smb21170);KEGG_RID:R00332;PROTEIN_CLASS:2.7.4.8
- ATP + AMP <=> 2 ADP in the cytosol. ATP:AMP phosphotransferase (EC 2.7.4.3), encoded by smc01288. PROTEIN_ASSOCIATION:adk;KEGG_RID:R00127;PROTEIN_CLASS:2.7.4.3
- H+ + 5'-Phosphoribosyl-4-carboxy-5-aminoimidazole => CO2 + AIR in the cytosol. 1-(5-Phospho-D-ribosyl)-5-amino-4-imidazolecarboxylate carboxy-lyase (EC 4.1.1.21), encoded by smc04002 or smc04001. PROTEIN_ASSOCIATION:(purK or purE);KEGG_RID:R04209;PROTEIN_CLASS:4.1.1.21
- L-Aspartate + GTP + IMP => 2 H+ + Phosphate + GDP + Adenylosuccinate in the cytosol. IMP:L-aspartate ligase (GDP-forming) (EC 6.3.4.4), encoded by smc00643. PROTEIN_ASSOCIATION:purA;KEGG_RID:R01135;PROTEIN_CLASS:6.3.4.4
- ATP + GDP <=> ADP + GTP in the cytosol. ATP:nucleoside-diphosphate phosphatransferase (EC 2.7.4.6), encoded by smc00595. PROTEIN_ASSOCIATION:ndk;KEGG_RID:R00330;PROTEIN_CLASS:2.7.4.6
- ATP + H2O => H+ + ADP + Phosphate in the cytosol. ATP phosphohydrolase (protein-secreting) (EC 3.6.1.15, 3.6.1.3, 3.6.1.5), encoded by unknown gene. PROTEIN_ASSOCIATION:Unknown;KEGG_RID:R00086;PROTEIN_CLASS:3.6.3.50
- ADP + trdrd => H2O + trdox + dADP in the cytosol. Ribonucleotide reductase: ADP (EC 1.17.4.1), encoded by smc01237. PROTEIN_ASSOCIATION:nrdJ;PROTEIN_CLASS:1.17.4.1
- ATP + dADP <=> ADP + dATP in the cytosol. ATP:nucleoside-diphosphate phosphatransferase (EC 2.7.4.6), encoded by smc00595. PROTEIN_ASSOCIATION:ndk;KEGG_RID:R01137;PROTEIN_CLASS:2.7.4.6
- trdrd + GDP => H2O + trdox + dGDP in the cytosol. Ribonucleotide reductase: GDP (EC 1.17.4.1), encoded by smc01237. PROTEIN_ASSOCIATION:nrdJ;PROTEIN_CLASS:1.17.4.1
- ATP + dGDP <=> ADP + dGTP in the cytosol. ATP:nucleoside-diphosphate phosphatransferase (EC 2.7.4.6), encoded by smc00595. PROTEIN_ASSOCIATION:ndk;KEGG_RID:R01857;PROTEIN_CLASS:2.7.4.6

Genes: smc00615, smc00091, smc00090, smc04088, smc00595, smc00577, smc00508, smc00495, smc00494, smc00488, smc00493, smb21277, smc00394, smc00554, smc00815, smc02386, smc01288, smc04002, smc04001, smc00643, smc00614, smc00993, smc01237